One subsystem of Lactobacillus plantarum subsp. plantarum strain TS12 (Tjmoutinho/Lactobacillus), a genome-scale metabolic model of Lactiplantibacillus plantarum subsp. plantarum: 5 reactions and 5 genes.
The model file names no subsystems; reactions are grouped by the subsystem or pathway that their identifiers have in BiGG, VMH, KEGG or MetaCyc, so a group may be only a fragment of its pathway.

- H2O + Cys-Gly <=> Glycine + L-Cysteine in the cytosol. L-cysteinylglycine dipeptidase (EC 3.4.11.1, 3.4.11.2, 3.4.11.23), encoded by 337330_._18_._peg_._2332 or 337330_._18_._peg_._837.
- ATP + Glycine + gamma-Glutamylcysteine => ADP + Phosphate + GSH + H+ in the cytosol. gamma-L-Glutamyl-L-cysteine:glycine ligase (ADP-forming) (EC 6.3.2.3), encoded by 337330_._18_._peg_._110.
- H2O2 + 2 GSH => 2 H2O + Oxidized glutathione in the cytosol. Glutathione:hydrogen-peroxide oxidoreductase (EC 1.11.1.9), encoded by 337330_._18_._peg_._2305 or 337330_._18_._peg_._2305.
- 2 GSH + H2S2O3 <=> H+ + Sulfite + Oxidized glutathione + H2S in the cytosol. Thiosulfate:thiol sulfurtransferase (EC 2.8.1.3), encoded by 337330_._18_._peg_._244.
- ATP + L-Glutamate + L-Cysteine => ADP + Phosphate + H+ + gamma-Glutamylcysteine in the cytosol. L-Glutamate:L-cysteine gamma-ligase (ADP-forming) (EC 6.3.2.2), encoded by 337330_._18_._peg_._110.

Subsystem: Glutathione metabolism